Other glycan degradation - Brachyspira hyodysenteriae WA1
KEGG pathway bhy00511
Organism: Brachyspira hyodysenteriae WA1 (Prokaryotes > Bacteria > Spirochaetota > Brachyspira)
The steps and any description are KEGG's general ones. This genome's genes are matched to them by orthology.
Only part of this genome's gene assignments is listed here.
Class: Metabolism > Glycan biosynthesis and metabolism

Genes:
lacZ (BHWA1_02412): beta-D-galactosidase [K01190; EC 3.2.1.23]
